One subsystem of Path2Models BMID000000140787, a genome-scale metabolic model of Dyadobacter fermentans (strain ATCC 700827 / DSM 18053 / NS114): 17 reactions and 21 genes.
The model assigns no subsystems; reactions are grouped by the KEGG pathway of their KEGG reaction, so a group may be only a fragment of its pathway. Arrows are two-way because the pipeline did not curate directions.

reaction | equation | compartment | EC | gene rule | PMID
D-glyceraldehyde-3-phosphate aldose-ketose-isomerase | glycerone phosphate <=> D-glyceraldehyde 3-phosphate | intracellular | 5.3.1.1 | Dfer_3869 or MetaCyc_GI24_3899_MONOMER | -
1D-myo-inositol-3-phosphate lyase (isomerizing) | beta-D-glucose 6-phosphate(2-) <=> 1D-myo-inositol 3-phosphate(2-) | intracellular | 5.5.1.4 | Dfer_3127 or MetaCyc_GI24_3137_MONOMER | -
1D-myo-Inositol 3-phosphate phosphohydrolase | H2O + 1D-myo-inositol 3-phosphate(2-) <=> myo-inositol + phosphate | intracellular | 3.1.3.25 | Dfer_4997 or MetaCyc_GI24_4130_MONOMER | -
myo-Inositol:NAD+ 2-oxidoreductase | H(+) + NADH(2-) + 2,4,6/3,5-pentahydroxycyclohexanone <=> myo-inositol + NAD(+) | intracellular | 1.1.1.18 | Dfer_5698 | -
1D-myo-Inositol 4-phosphate phosphohydrolase | H2O + 1D-myo-inositol 4-phosphate(2-) <=> myo-inositol + phosphate | intracellular | 3.1.3.25 | Dfer_4997 or MetaCyc_GI24_4130_MONOMER | -
1D-myo-Inositol 1-phosphate phosphohydrolase | H2O + 1D-myo-inositol 1-phosphate(2-) <=> myo-inositol + phosphate | intracellular | 3.1.3.25 | Dfer_4997 or MetaCyc_GI24_5039_MONOMER | -
3-Oxopropanoate:NAD+ oxidoreductase (decarboxylating, CoA-acetylating) | CoA + 3-oxopropanoate + NAD(+) <=> NADH(2-) + CO(2) + acetyl-CoA(4-) | intracellular | 1.2.1.-, 1.2.1.18, 1.2.1.27 | Dfer_5699 or MetaCyc_GI24_5751_MONOMER | -
3-Oxopropanoate:NADP+ oxidoreductase (decarboxylating, CoA-acetylating) | CO(2) + acetyl-CoA(4-) + NADPH <=> CoA + 3-oxopropanoate + NADP(+) | intracellular | 1.2.1.-, 1.2.1.18 | Dfer_5699 | -
D-chiro-inositol:NAD+ oxidoreductase | H(+) + NADH(2-) + 2D-2,3,5/4,6-pentahydroxycyclohexanone <=> 1D-chiro-inositol + NAD(+) | intracellular | 1.1.1.18, 1.1.1.n6 | Dfer_5698 | -
myo-Inositol-hexakisphosphate 3-phosphohydrolase | H2O + 1D-myo-inositol hexakisphosphate <=> 1D-myo-inositol 1,2,4,5,6-pentakisphosphate(10-) + phosphate | intracellular | 3.1.3.62, 3.1.3.8 | Dfer_4719 or MetaCyc_GI24_4761_MONOMER | -
1-Phosphatidyl-D-myo-inositol inositolphosphohydrolase | H2O + a 1-phosphatidyl-1D-myo-inositol <=> 1,2-diacyl-sn-glycerol + 1D-myo-inositol 1-phosphate(2-) | intracellular | 3.1.4.3, 4.6.1.13 | Dfer_1225 or Dfer_5383 or Dfer_0819 | -
1-Phosphatidyl-1D-myo-inositol-4,5-bisphosphate inositoltrisphosphohydrolase | H2O + 1-phosphatidyl-1D-myo-inositol 3,4-bisphosphate <=> H(+) + 1D-myo-inositol 1,4,5-trisphosphate + 1,2-diacyl-sn-glycerol | intracellular | 3.1.4.11 | - | -
2,4,6/3,5-Pentahydroxycyclohexanone hydro-lyase | H(+) + 3D-3,5/4-trihydroxycyclohexane-1,2-dione + H2O <=> 2,4,6/3,5-pentahydroxycyclohexanone | intracellular | 4.2.1.44 | Dfer_2640 or Dfer_3172 or Dfer_5694 | -
3D-(3,5/4)-Trihydroxycyclohexane-1,2-dione acylhydrolase (decyclizing) | H(+) + 3D-3,5/4-trihydroxycyclohexane-1,2-dione + H2O <=> H(+) + 5-deoxy-D-glucuronate | intracellular | 3.7.1.-, 3.7.1.n2 | Dfer_5695 | -
5-Deoxy-glucuranate isomerase | 5-dehydro-2-deoxy-D-gluconate <=> 5-deoxy-D-glucuronate | intracellular | 5.3.1.-, 5.3.1.n1 | Dfer_5701 | -
ATP:5-dehydro-2-deoxy-D-gluconate 6-phosphotransferase | H(+) + 6-phosphonato-5-dehydro-2-deoxy-D-gluconate(3-) + ADP <=> 5-dehydro-2-deoxy-D-gluconate + ATP | intracellular | 2.7.1.92 | Dfer_5700 | -
myo-inositol-hexakisphosphate 4-phosphohydrolase | H2O + 1D-myo-inositol hexakisphosphate <=> 1D-myo-inositol 1,2,3,5,6-pentakisphosphate(10-) + phosphate | intracellular | 3.1.3.26, 3.1.3.62 | MetaCyc_GI24_4761_MONOMER | -

Genes: Dfer_3869, MetaCyc_GI24_3899_MONOMER, Dfer_5699, MetaCyc_GI24_5751_MONOMER, Dfer_4997, MetaCyc_GI24_4130_MONOMER, Dfer_3127, MetaCyc_GI24_3137_MONOMER, Dfer_5698, Dfer_4719, MetaCyc_GI24_4761_MONOMER, Dfer_1225, Dfer_5383, Dfer_0819, MetaCyc_GI24_5039_MONOMER, Dfer_2640, Dfer_3172, Dfer_5694, Dfer_5695, Dfer_5701, Dfer_5700

Subsystem: Inositol phosphate metabolism